One subsystem of Andres (Talon-Jost/SynCom), a genome-scale metabolic model of an organism or community that the file does not name: 6 reactions and 3 genes.

1. ATP:2-dehydro-3-deoxy-D-gluconate 6-phosphotransferase, EC 2.7.1.178, 2.7.1.45
   ATP + 2-keto-3-deoxygluconate => H+ + ADP + 2-Keto-3-deoxy-6-phosphogluconate  (cytosol)
   Genes: gnl_DSMZ_unitig_0_quiver_consensus_4141028_4140132
   MetaNetX MNXR97216

2. 2-dehydro-3-deoxy-D-gluconate-6-phosphate D-glyceraldehyde-3-phosphate-lyase, EC 4.1.2.55, 4.1.2.14
   2-Keto-3-deoxy-6-phosphogluconate <=> Pyruvate + Glyceraldehyde3-phosphate  (cytosol)
   Genes: gnl_DSMZ_unitig_0_quiver_consensus_5267955_5267329
   KEGG R05605; MetaNetX MNXR97897

3. 2-dehydro-3-deoxy-D-galactonate-6-phosphate D-glyceraldehyde-3-phosphate-lyase (pyruvate-forming), EC 4.1.2.55, 4.1.2.14
   2-Dehydro-3-deoxy-D-galactonate 6-phosphate <=> Pyruvate + Glyceraldehyde3-phosphate  (cytosol)
   Genes: gnl_DSMZ_unitig_0_quiver_consensus_5267955_5267329
   KEGG R01064; MetaNetX MNXR97220

4. D-4-Hydroxy-2-oxoglutarate glyoxylate-lyase, EC 4.1.1.112, 4.1.1.3, 7.2.4.2
   (2R)-2-hydroxy-4-oxopentanedioate <=> Pyruvate + Glyoxalate  (cytosol)
   Genes: gnl_DSMZ_unitig_0_quiver_consensus_6969781_6967994 or gnl_DSMZ_unitig_0_quiver_consensus_5267955_5267329

5. 2-Dehydro-3-deoxy-D-gluconate:NAD+ 5-oxidoreductase, EC 1.1.1.125
   NAD + 2-keto-3-deoxygluconate <=> H+ + NADH + 2,5-Diketo-3-deoxy-D-gluconate  (cytosol)
   MetaNetX MNXR107048

6. ATP:2-dehydro-3-deoxy-D-gluconate 6-phosphotransferase, EC 2.7.1.178, 2.7.1.45
   ATP + 2-keto-3-deoxygluconate => H+ + ADP + 2-Dehydro-3-deoxy-D-galactonate 6-phosphate  (cytosol)
   Genes: gnl_DSMZ_unitig_0_quiver_consensus_4141028_4140132

Subsystem: 3,6-anhydro-alpha-L-galactopyranose degradation